SRR9206270.asm1 (Gibbons-Lab/2021_microbiome_course_data): Membrane Lipid Metabolism
Organism: an organism or community that the file does not name
36 reactions and 15 genes.
The model file names no subsystems; reactions are grouped by the subsystem or pathway that their identifiers have in BiGG, VMH, KEGG or MetaCyc, so a group may be only a fragment of its pathway.

1. Acetyl-CoA carboxylase, EC 6.4.1.2
   Acetyl-CoA + ATP + Bicarbonate -> ADP + H+ + Malonyl CoA + Phosphate  (cytosol)
   Genes: k141_32_60 or k141_32_61 or k141_58_104 or k141_76_23 or k141_76_24 or (k141_32_61 and k141_76_24) or (k141_32_62 and k141_76_23) or (k141_76_23 and k141_76_24) or (k141_76_23 and k141_76_25) or (k141_76_23 and k141_98_29) or (k141_76_23 and k141_76_25 and k141_98_29)

2. Malonyl-CoA-ACP transacylase, EC 2.3.1.-, 2.3.1.0, 2.3.1.39, 2.3.1.85, 2.3.1.86
   Acyl carrier protein + Malonyl CoA <-> CoA + Malonyl-[acyl-carrier protein]  (cytosol)
   Genes: k141_66_108 or (k141_120_59 and k141_66_108)

3. Acyl-CoA dehydrogenase (hexanoyl-CoA), EC 1.3.99.3
   FAD + Hexanoyl-CoA (n-C6:0CoA) <-> FADH2 + Trans-Hex-2-enoyl-CoA  (cytosol)
   Genes: k141_19_57

4. 3-hydroxyacyl-CoA dehydratase (3-hydroxyhexanoyl-CoA), EC 4.2.1.17, 4.2.1.74
   (S)-3-Hydroxyhexanoyl-CoA <-> H2O + Trans-Hex-2-enoyl-CoA  (cytosol)
   Genes: k141_105_22

5. Acyl-CoA dehydrogenase (octanoyl-CoA), EC 1.3.3.6, 1.3.8.7, 1.3.8.8, 1.3.99.-, 1.3.99.3
   FAD + Octanoyl-CoA (n-C8:0CoA) <-> FADH2 + Trans-Oct-2-enoyl-CoA  (cytosol)
   Genes: k141_19_57

6. 3-hydroxyacyl-CoA dehydratase (3-hydroxyoctanoyl-CoA), EC 4.2.1.17, 4.2.1.74
   (S)-3-Hydroxyoctanoyl-CoA <-> H2O + Trans-Oct-2-enoyl-CoA  (cytosol)
   Genes: k141_105_22

7. Acyl-CoA dehydrogenase (decanoyl-CoA), EC 1.3.99.3
   Decanoyl-CoA (n-C10:0CoA) + FAD <-> Trans-Dec-2-enoyl-CoA + FADH2  (cytosol)
   Genes: k141_19_57

8. 3-hydroxyacyl-CoA dehydratase (3-hydroxydecanoyl-CoA), EC 4.2.1.17, 4.2.1.74
   (S)-3-Hydroxydecanoyl-CoA <-> Trans-Dec-2-enoyl-CoA + H2O  (cytosol)
   Genes: k141_105_22

9. Acyl-CoA dehydrogenase (dodecanoyl-CoA), EC 1.3.3.6, 1.3.8.7, 1.3.8.8, 1.3.99.-, 1.3.99.3
   Dodecanoyl-CoA (n-C12:0CoA) + FAD <-> Trans-Dodec-2-enoyl-CoA + FADH2  (cytosol)
   Genes: k141_19_57

10. 3-hydroxyacyl-CoA dehydratase (3-hydroxydodecanoyl-CoA), EC 4.2.1.17, 4.2.1.74
   (S)-3-Hydroxydodecanoyl-CoA <-> Trans-Dodec-2-enoyl-CoA + H2O  (cytosol)
   Genes: k141_105_22

11. Acyl-CoA dehydrogenase (tetradecanoyl-CoA), EC 1.3.3.6, 1.3.8.7, 1.3.8.8, 1.3.8.9, 1.3.99.-, 1.3.99.3
   FAD + Tetradecanoyl-CoA (n-C14:0CoA) <-> FADH2 + Trans-Tetradec-2-enoyl-CoA  (cytosol)
   Genes: k141_19_57

12. 3-cis-2-trans-enoyl-CoA isomerase, EC 5.3.3.8
   Tetradecenoyl-CoA (n-C14:1CoA) <-> Trans-Tetradec-2-enoyl-CoA  (cytosol)
   Genes: k141_105_22

13. 3-hydroxyacyl-CoA dehydratase (3-hydroxytetradecanoyl-CoA), EC 4.2.1.17, 4.2.1.74
   (S)-3-Hydroxytetradecanoyl-CoA <-> H2O + Trans-Tetradec-2-enoyl-CoA  (cytosol)
   Genes: k141_105_22

14. Acyl-CoA dehydrogenase (hexadecanoyl-CoA), EC 1.3.3.6, 1.3.8.7, 1.3.8.8, 1.3.8.9, 1.3.99.-, 1.3.99.3
   FAD + Palmitoyl-CoA (n-C16:0CoA) <-> FADH2 + Trans-Hexadec-2-enoyl-CoA  (cytosol)
   Genes: k141_19_57

15. 3-cis-2-trans-enoyl-CoA isomerase, EC 5.3.3.8
   Hexadecenoyl-CoA (n-C16:1CoA) <-> Trans-Hexadec-2-enoyl-CoA  (cytosol)
   Genes: k141_105_22

16. 3-hydroxyacyl-CoA dehydratase (3-hydroxyhexadecanoyl-CoA), EC 4.2.1.17, 4.2.1.74
   (S)-3-Hydroxyhexadecanoyl-CoA <-> H2O + Trans-Hexadec-2-enoyl-CoA  (cytosol)
   Genes: k141_105_22

17. Acyl-CoA dehydrogenase (octadecanoyl-CoA)
   FAD + Stearoyl-CoA (n-C18:0CoA) <-> FADH2 + Trans-Octadec-2-enoyl-CoA  (cytosol)
   Genes: k141_19_57

18. 3-cis-2-trans-enoyl-CoA isomerase, EC 5.3.3.8
   Octadecenoyl-CoA (n-C18:1CoA) <-> Trans-Octadec-2-enoyl-CoA  (cytosol)
   Genes: k141_105_22

19. 3-hydroxyacyl-CoA dehydratase (3-hydroxyoctadecanoyl-CoA), EC 4.2.1.134, 4.2.1.17
   (S)-3-Hydroxyoctadecanoyl-CoA <-> H2O + Trans-Octadec-2-enoyl-CoA  (cytosol)
   Genes: k141_105_22

20. 3-hydroxyacyl-CoA dehydratase (3-hydroxybutanoyl-CoA), EC 4.2.1.150, 4.2.1.17, 4.2.1.55
   (S)-3-Hydroxybutanoyl-CoA <-> Crotonoyl-CoA + H2O  (cytosol)
   Genes: k141_105_22

21. Acyl-CoA dehydrogenase (butanoyl-CoA)
   Crotonoyl-CoA + FADH2 -> Butanoyl-CoA + FAD  (cytosol)
   Genes: k141_19_57 or k141_19_58 or k141_19_59

22. Acetyl-CoA C-acyltransferase (butanoyl-CoA) (r), EC 2.3.1.16, 2.3.1.9
   Acetyl-CoA + Butanoyl-CoA <-> 3-Oxohexanoyl-CoA + CoA  (cytosol)

23. Acyl-CoA dehydrogenase (butanoyl-CoA), EC 1.3.3.6, 1.3.8.1, 1.3.8.7, 1.3.99.-, 1.3.99.3
   Butanoyl-CoA + FAD -> Crotonoyl-CoA + FADH2  (cytosol)
   Genes: k141_19_57

24. 3-hydroxyacyl-CoA dehydrogenase (acetoacetyl-CoA), EC 1.1.1.35
   (S)-3-Hydroxybutanoyl-CoA + NAD+ -> Acetoacetyl-CoA + H+ + NADH  (cytosol)
   Genes: k141_22_268

25. 3-hydroxyacyl-CoA dehydrogenase (3-oxohexanoyl-CoA), EC 1.1.1.211, 1.1.1.35
   (S)-3-Hydroxyhexanoyl-CoA + NAD+ -> 3-Oxohexanoyl-CoA + H+ + NADH  (cytosol)
   Genes: k141_22_268

26. 3-hydroxyacyl-CoA dehydrogenase (3-oxooctanoyl-CoA), EC 1.1.1.211, 1.1.1.35
   (S)-3-Hydroxyoctanoyl-CoA + NAD+ -> 3-Oxooctanoyl-CoA + H+ + NADH  (cytosol)
   Genes: k141_22_268

27. 3-hydroxyacyl-CoA dehydrogenase (3-oxodecanoyl-CoA), EC 1.1.1.211, 1.1.1.35
   (S)-3-Hydroxydecanoyl-CoA + NAD+ -> 3-Oxodecanoyl-CoA + H+ + NADH  (cytosol)
   Genes: k141_22_268

28. 3-hydroxyacyl-CoA dehydrogenase (3-oxododecanoyl-CoA), EC 1.1.1.211, 1.1.1.35
   (S)-3-Hydroxydodecanoyl-CoA + NAD+ -> 3-Oxododecanoyl-CoA + H+ + NADH  (cytosol)
   Genes: k141_22_268

29. 3-hydroxyacyl-CoA dehydrogenase (3-oxotetradecanoyl-CoA), EC 1.1.1.211, 1.1.1.35
   (S)-3-Hydroxytetradecanoyl-CoA + NAD+ -> 3-Oxotetradecanoyl-CoA + H+ + NADH  (cytosol)
   Genes: k141_22_268

30. Acetyl-CoA C-acyltransferase (3-oxovaleryl-CoA)
   Acetyl-CoA + Propanoyl-CoA <-> 3-Ocopentanoyl-CoA + CoA  (cytosol)

31. 3-hydroxyacyl-CoA dehydrogenase (3-hydroxyacyl-CoA dehydrogenase (3-oxovaleryl-CoA))
   3-Ocopentanoyl-CoA + H+ + NADH <-> 3-Hydroxypentoyl-CoA + NAD+  (cytosol)
   Genes: k141_22_268

32. 3-hydroxyacyl-CoA dehydratase (3-hydroxypentanoyl-CoA)
   3-Hydroxypentoyl-CoA <-> H2O + Pent-2-enoyl-CoA  (cytosol)
   Genes: k141_105_22

33. 3-hydroxyacyl-CoA dehydrogenase (3-oxohexadecanoyl-CoA), EC 1.1.1.211, 1.1.1.35
   3-Oxohexadecanoyl-CoA + H+ + NADH <-> (S)-3-Hydroxyhexadecanoyl-CoA + NAD+  (cytosol)

34. 3-hydroxyacyl-CoA dehydrogenase (3-oxohexadecanoyl-CoA), EC 1.1.1.211, 1.1.1.35
   (S)-3-Hydroxyhexadecanoyl-CoA + NAD+ -> 3-Oxohexadecanoyl-CoA + H+ + NADH  (cytosol)
   Genes: k141_22_268

35. 3-hydroxyacyl-CoA dehydrogenase (3-oxooctadecanoyl-CoA), peroxisomal, EC 1.1.1.35
   3-Oxooctadecanoyl-CoA + H+ + NADH <-> (S)-3-Hydroxyoctadecanoyl-CoA + NAD+  (cytosol)

36. 3-hydroxyacyl-CoA dehydrogenase (3-oxooctadecanoyl-CoA), EC 1.1.1.35
   (S)-3-Hydroxyoctadecanoyl-CoA + NAD+ -> 3-Oxooctadecanoyl-CoA + H+ + NADH  (cytosol)
   Genes: k141_105_22

Genes: k141_32_60, k141_32_61, k141_58_104, k141_76_23, k141_76_24, k141_32_62, k141_76_25, k141_98_29, k141_19_57, k141_19_58, k141_19_59, k141_105_22, k141_22_268, k141_66_108, k141_120_59